# Biosynthesis of secondary metabolites - Paenibacillus amylolyticus (part 2 of 2)
KEGG pathway pamy01110
Organism: Paenibacillus amylolyticus (Prokaryotes > Bacteria > Bacilli > Paenibacillus)
Genes are placed on KEGG's reference pathway by orthology. The organism may not use every step.

Further reactions:
- Malonyl-CoA <=> Dodecanoyl-[acyl-carrier protein]. Malonyl-CoA + Acetyl-CoA <=> Dodecanoyl-[acyl-carrier protein] (R11671). Catalysed by 3-oxoacyl-[acyl-carrier protein] reductase: fabG (V6668_11205).
- Pyruvate <=> Phosphoenolpyruvate. ATP + Pyruvate <=> ADP + Phosphoenolpyruvate (R00200, EC 2.7.1.40). Catalysed by pyruvate kinase: pyk (V6668_01580), pyk (V6668_09830).
- Pyruvate <=> Acetyl-CoA. Pyruvate + CoA + NAD+ <=> Acetyl-CoA + CO2 + NADH + H+ (R00209, EC 1.2.1.104). Catalysed by pyruvate dehydrogenase E1 component subunit alpha: pdhA (P9222_19220), pdhA (V6668_17635); pyruvate dehydrogenase E1 component subunit beta: V6668_17630.
- L-Tyrosine <=> 3-(4-Hydroxyphenyl)pyruvate. L-Tyrosine + 2-Oxoglutarate <=> 3-(4-Hydroxyphenyl)pyruvate + L-Glutamate (R00734, EC 2.6.1.9). Catalysed by histidinol-phosphate aminotransferase: hisC.
- Dimethylallyl diphosphate <=> tRNA containing 6-isopentenyladenosine. Dimethylallyl diphosphate + tRNA adenine <=> Diphosphate + tRNA containing 6-isopentenyladenosine (R01122, EC 2.5.1.75). Catalysed by tRNA dimethylallyltransferase: miaA (P9222_18955).
- Dimethylallyl diphosphate <=> 1-Hydroxy-2-methyl-2-butenyl 4-diphosphate. Dimethylallyl diphosphate + 2 Oxidized ferredoxin + H2O <=> 1-Hydroxy-2-methyl-2-butenyl 4-diphosphate + 2 Reduced ferredoxin + 2 H+ (R08210, EC 1.17.7.4). Catalysed by 4-hydroxy-3-methylbut-2-en-1-yl diphosphate reductase: V6668_09255.
- 3-[(1-Carboxyvinyl)oxy]benzoate <=> 6-Amino-6-deoxyfutalosine. S-Adenosyl-L-methionine + 3-[(1-Carboxyvinyl)oxy]benzoate + H2O <=> 6-Amino-6-deoxyfutalosine + L-Methionine + HCO3- (R10667, EC 2.5.1.120). Catalysed by aminodeoxyfutalosine synthase: mqnE (P9222_11755), mqnE (V6668_24770).
- L-Valine <=> 3-Methyl-2-oxobutanoic acid. L-Valine + H2O + NAD+ <=> 3-Methyl-2-oxobutanoic acid + Ammonia + NADH + H+ (R01434, EC 1.4.1.9). Catalysed by leucine dehydrogenase: V6668_01980.
- L-Isoleucine <=> (S)-3-Methyl-2-oxopentanoic acid. L-Isoleucine + NAD+ + H2O <=> (S)-3-Methyl-2-oxopentanoic acid + Ammonia + NADH + H+ (R02196, EC 1.4.1.9). Catalysed by leucine dehydrogenase: V6668_01980.
- L-Glutamate <=> 2-Oxoglutarate. 2 L-Glutamate + NADP+ <=> L-Glutamine + 2-Oxoglutarate + NADPH + H+ (R00114, EC 1.4.1.13). Catalysed by glutamate synthase (NADPH) small chain: V6668_17605.
- L-Glutamate + L-Aspartate 4-semialdehyde <=> 2-Oxoglutarate + L-2,4-Diaminobutanoate (R06977, EC 2.6.1.76). Catalysed by diaminobutyrate-2-oxoglutarate transaminase: ectB (P9222_00230).
- Uroporphyrinogen I <=> Coproporphyrinogen I. Uroporphyrinogen I <=> Coproporphyrinogen I + 4 CO2 (R04972, EC 4.1.1.37). Catalysed by uroporphyrinogen decarboxylase: hemE.
- Coproporphyrinogen III <=> Coproporphyrin III. Coproporphyrinogen III + 3 Oxygen <=> Coproporphyrin III + 3 Hydrogen peroxide (R04178, EC 1.3.3.15). Catalysed by protoporphyrinogen/coproporphyrinogen III oxidase: hemY.
- 3-Phospho-D-glycerate <=> 3-Phospho-D-glyceroyl phosphate. ATP + 3-Phospho-D-glycerate <=> ADP + 3-Phospho-D-glyceroyl phosphate (R01512, EC 2.7.2.3). Catalysed by phosphoglycerate kinase: V6668_00925.
- 3-Phospho-D-glycerate <=> 3-Phosphonooxypyruvate. 3-Phospho-D-glycerate + NAD+ <=> 3-Phosphonooxypyruvate + NADH + H+ (R01513, EC 1.1.1.95). Catalysed by D-3-phosphoglycerate dehydrogenase / 2-oxoglutarate reductase: serA (V6668_19195).
- L-Serine <=> Pyruvate. L-Serine <=> Pyruvate + Ammonia (R00220, EC 4.3.1.17). Catalysed by L-serine dehydratase: sdaAB (P9222_21755), sdaAA (P9222_21760).
- L-Homocysteine <=> L-Methionine. 5-Methyltetrahydrofolate + L-Homocysteine <=> Tetrahydrofolate + L-Methionine (R00946, EC 2.1.1.13). Catalysed by 5-methyltetrahydrofolate--homocysteine methyltransferase: metH (P9222_19060), metH (V6668_17795).
- 2-(2'-Methylthio)ethylmalic acid <=> 3-(2'-Methylthio)ethylmalic acid (R08620, EC 4.2.1.170). Catalysed by 3-isopropylmalate/(R)-2-methylmalate dehydratase large subunit: leuC.
- L-Homocysteine <=> L-Methionine. 5-Methyltetrahydropteroyltri-L-glutamate + L-Homocysteine <=> Tetrahydropteroyltri-L-glutamate + L-Methionine (R04405, EC 2.1.1.14). Catalysed by 5-methyltetrahydropteroyltriglutamate--homocysteine methyltransferase: metE (V6668_14605).
- 2-Phospho-D-glycerate <=> Phosphoenolpyruvate. 2-Phospho-D-glycerate <=> Phosphoenolpyruvate + H2O (R00658, EC 4.2.1.11). Catalysed by enolase 1/2/3: eno (P9222_04370), eno (V6668_00940).
- 2-Phospho-D-glycerate <=> 3-Phospho-D-glycerate (R01518, EC 5.4.2.12). Catalysed by 2,3-bisphosphoglycerate-independent phosphoglycerate mutase: gpmI (P9222_04375), gpmI (V6668_00935).
- Ammonia <=> L-Glutamine. L-Glutamine + H2O <=> L-Glutamate + Ammonia (R00256, EC 3.5.1.2, 6.3.5.5). Catalysed by carbamoyl-phosphate synthase large subunit: carB; carbamoyl-phosphate synthase small subunit: carA; phosphoribosylformylglycinamidine synthase subunit PurQ / glutaminase: purQ (P9222_01305), purQ (V6668_03850).
- L-Proline <=> (S)-1-Pyrroline-5-carboxylate. L-Proline + NAD+ <=> (S)-1-Pyrroline-5-carboxylate + NADH + H+ (R01248, EC 1.5.1.2). Catalysed by pyrroline-5-carboxylate reductase: proC (P9222_18020).
- L-Proline <=> (S)-1-Pyrroline-5-carboxylate. L-Proline + NADP+ <=> (S)-1-Pyrroline-5-carboxylate + NADPH + H+ (R01251, EC 1.5.1.2). Catalysed by pyrroline-5-carboxylate reductase: proC.
- Links Glycerol and Glycerone. Glycerol + NAD+ <=> Glycerone + NADH + H+ (R01034, EC 1.1.1.6). Catalysed by glycerol dehydrogenase: V6668_04810.
- Links D-Glyceraldehyde and D-Glycerate. D-Glyceraldehyde + NAD+ + H2O <=> D-Glycerate + NADH + H+ (R01752, EC 1.2.1.3). Catalysed by aldehyde dehydrogenase (NAD+): P9222_19985.
- CDP-diacylglycerol <=> Phosphatidylserine. CDP-diacylglycerol + L-Serine <=> CMP + Phosphatidylserine (R01800, EC 2.7.8.8). Catalysed by CDP-diacylglycerol---serine O-phosphatidyltransferase: pssA (P9222_09625), pssA (P9222_10655).
- Phosphatidylserine <=> Phosphatidylethanolamine. Phosphatidylserine <=> Phosphatidylethanolamine + CO2 (R02055, EC 4.1.1.65). Catalysed by phosphatidylserine decarboxylase: asd (P9222_12085).
- S-Adenosylmethioninamine + Putrescine <=> Spermidine. S-Adenosylmethioninamine + Putrescine <=> 5'-Methylthioadenosine + Spermidine (R01920, EC 2.5.1.16). Catalysed by spermidine synthase: speE (V6668_00555).
- sn-Glycerol 3-phosphate <=> 1-Acyl-sn-glycerol 3-phosphate. Acyl phosphate + sn-Glycerol 3-phosphate <=> 1-Acyl-sn-glycerol 3-phosphate + Orthophosphate (R12241, EC 2.3.1.275). Catalysed by acyl phosphate:glycerol-3-phosphate acyltransferase: plsY (P9222_17635).
- D-Ribulose 5-phosphate <=> D-Xylulose 5-phosphate (R01529, EC 5.1.3.1). Catalysed by ribulose-phosphate 3-epimerase: rpe (P9222_16440).
- D-Fructose 6-phosphate <=> D-Fructose 1,6-bisphosphate. ATP + D-Fructose 6-phosphate <=> ADP + D-Fructose 1,6-bisphosphate (R00756, EC 2.7.1.11). Catalysed by 6-phosphofructokinase 1: pfkA (V6668_10405).
- D-Fructose 1,6-bisphosphate <=> Glycerone phosphate + D-Glyceraldehyde 3-phosphate (R01068, EC 4.1.2.13). Catalysed by fructose-bisphosphate aldolase, class II: fba (P9222_04700).
- D-Glyceraldehyde 3-phosphate <=> Glycerone phosphate (R01015, EC 5.3.1.1). Catalysed by triosephosphate isomerase (TIM): tpiA (V6668_00930).
- D-Glyceraldehyde 3-phosphate <=> 3-Phospho-D-glyceroyl phosphate. D-Glyceraldehyde 3-phosphate + Orthophosphate + NAD+ <=> 3-Phospho-D-glyceroyl phosphate + NADH + H+ (R01061, EC 1.2.1.12). Catalysed by glyceraldehyde 3-phosphate dehydrogenase (phosphorylating): gap (V6668_00920).
- D-Glyceraldehyde 3-phosphate + D-Fructose 6-phosphate <=> D-Erythrose 4-phosphate + D-Xylulose 5-phosphate. D-Fructose 6-phosphate + D-Glyceraldehyde 3-phosphate <=> D-Erythrose 4-phosphate + D-Xylulose 5-phosphate (R01067, EC 2.2.1.1). Catalysed by transketolase: tkt (V6668_07375).
- D-Glyceraldehyde 3-phosphate + Sedoheptulose 7-phosphate <=> D-Xylulose 5-phosphate + D-Ribose 5-phosphate. Sedoheptulose 7-phosphate + D-Glyceraldehyde 3-phosphate <=> D-Ribose 5-phosphate + D-Xylulose 5-phosphate (R01641, EC 2.2.1.1). Catalysed by transketolase: tkt.
- D-Ribose 5-phosphate <=> 5-Phospho-alpha-D-ribose 1-diphosphate. ATP + D-Ribose 5-phosphate <=> AMP + 5-Phospho-alpha-D-ribose 1-diphosphate (R01049, EC 2.7.6.1). Catalysed by ribose-phosphate pyrophosphokinase: V6668_00815.
- D-Glyceraldehyde 3-phosphate + Sedoheptulose 7-phosphate <=> D-Erythrose 4-phosphate + D-Fructose 6-phosphate. Sedoheptulose 7-phosphate + D-Glyceraldehyde 3-phosphate <=> D-Erythrose 4-phosphate + D-Fructose 6-phosphate (R08575, EC 2.2.1.2). Catalysed by transaldolase: fsa (P9222_11505), fsa (P9222_18535), fsa (V6668_18220), fsa (V6668_25010).
- D-Fructose 6-phosphate <=> D-Fructose 1,6-bisphosphate. D-Fructose 1,6-bisphosphate + H2O <=> D-Fructose 6-phosphate + Orthophosphate (R00762, EC 3.1.3.11). Catalysed by fructose-1,6-bisphosphatase III: V6668_16505.
- Indole <=> L-Tryptophan. L-Serine + Indole <=> L-Tryptophan + H2O (R00674, EC 4.2.1.20). Catalysed by tryptophan synthase beta chain: trpB.
- S-Adenosyl-L-methionine <=> S-Adenosylmethioninamine. S-Adenosyl-L-methionine + H+ <=> S-Adenosylmethioninamine + CO2 (R00178, EC 4.1.1.50). Catalysed by S-adenosylmethionine decarboxylase: speD (P9222_29965), speD (V6668_07720), speD (V6668_23840).
- L-Arginine <=> Agmatine. L-Arginine <=> Agmatine + CO2 (R00566, EC 4.1.1.19). Catalysed by arginine decarboxylase: V6668_20625.
- Agmatine <=> N1-[(S)-3-amino-3-carboxypropyl]agmatine. N1-[(S)-3-amino-3-carboxypropyl]agmatine + NADP+ + H2O <=> Agmatine + L-Aspartate 4-semialdehyde + NADPH + H+ (R13291, EC 1.5.1.55). Catalysed by carboxyaminopropylagmatine dehydrogenase: V6668_14790.
- N1-[(S)-3-amino-3-carboxypropyl]agmatine <=> N1-(3-Aminopropyl)agmatine. N1-[(S)-3-amino-3-carboxypropyl]agmatine <=> N1-(3-Aminopropyl)agmatine + CO2 (R13284, EC 4.1.1.127). Catalysed by carboxyaminopropylagmatine decarboxylase: nspC (V6668_14795).
- Isocitrate <=> Oxalosuccinate. Isocitrate + NADP+ <=> Oxalosuccinate + NADPH + H+ (R01899, EC 1.1.1.42). Catalysed by isocitrate dehydrogenase: icd (V6668_09855).
- Oxalosuccinate <=> 2-Oxoglutarate. Oxalosuccinate <=> 2-Oxoglutarate + CO2 (R00268, EC 1.1.1.42). Catalysed by isocitrate dehydrogenase: icd.
- (S)-Malate <=> Oxaloacetate. (S)-Malate + Quinone <=> Oxaloacetate + Hydroquinone (R00361, EC 1.1.5.4). Catalysed by malate dehydrogenase (quinone): V6668_29865.
- (S)-Malate <=> Fumarate. (S)-Malate <=> Fumarate + H2O (R01082, EC 4.2.1.2). Catalysed by fumarate hydratase, class II: fumC (V6668_17230).
- alpha-D-Glucose 6-phosphate <=> beta-D-Glucose 6-phosphate (R02739, EC 5.3.1.9). Catalysed by glucose-6-phosphate isomerase: V6668_07385.
- 6-Phospho-D-gluconate <=> D-Ribulose 5-phosphate. 6-Phospho-D-gluconate + NADP+ <=> D-Ribulose 5-phosphate + CO2 + NADPH + H+ (R01528, EC 1.1.1.44). Catalysed by 6-phosphogluconate dehydrogenase: gndA (V6668_18215), gndA (V6668_20610), gnd (V6668_25015).
- 6-Phospho-D-gluconate <=> D-Ribulose 5-phosphate. 6-Phospho-D-gluconate + NAD+ <=> D-Ribulose 5-phosphate + CO2 + NADH + H+ (R10221, EC 1.1.1.343). Catalysed by 6-phosphogluconate dehydrogenase: gndA, gnd.
- alpha-D-Glucose 6-phosphate <=> beta-D-Fructose 6-phosphate (R02740, EC 5.3.1.9). Catalysed by glucose-6-phosphate isomerase: V6668_07385.
- alpha-D-Glucose 6-phosphate <=> D-Fructose 6-phosphate (R13199, EC 5.3.1.9). Catalysed by glucose-6-phosphate isomerase: V6668_07385.
- D-Glucose 6-phosphate <=> D-Fructose 6-phosphate (R00771, EC 5.3.1.9). Catalysed by glucose-6-phosphate isomerase: V6668_07385.
- L-Homoserine <=> O-Succinyl-L-homoserine. Succinyl-CoA + L-Homoserine <=> CoA + O-Succinyl-L-homoserine (R01777, EC 2.3.1.46). Catalysed by homoserine O-acetyltransferase/O-succinyltransferase: V6668_16490; homoserine O-succinyltransferase/O-acetyltransferase: metA (P9222_28680).
- O-Succinyl-L-homoserine <=> Succinate + L-Cystathionine. O-Succinyl-L-homoserine + L-Cysteine <=> L-Cystathionine + Succinate (R03260, EC 2.5.1.48). Catalysed by cystathionine gamma-synthase: V6668_09160.
- Succinate <=> Succinyl-CoA. ATP + Succinate + CoA <=> ADP + Orthophosphate + Succinyl-CoA (R00405, EC 6.2.1.5). Catalysed by succinyl-CoA synthetase alpha subunit: sucD (V6668_11350); succinyl-CoA synthetase beta subunit: sucC (V6668_11345).
- Succinate <=> Fumarate. Quinone + Succinate <=> Hydroquinone + Fumarate (R02164, EC 1.3.5.1). Catalysed by succinate dehydrogenase flavoprotein subunit: sdhA (V6668_24530); succinate dehydrogenase iron-sulfur subunit: sdhB (V6668_24525).
- Fe-coproporphyrin III <=> Coproporphyrin III. Fe-coproporphyrin III + 2 H+ <=> Coproporphyrin III + Fe2+ (R11329, EC 4.99.1.9). Catalysed by protoporphyrin/coproporphyrin ferrochelatase: hemH.
- Aminofructose 6-phosphate <=> Iminoerythrose 4-phosphate. Aminofructose 6-phosphate + D-Ribose 5-phosphate <=> Iminoerythrose 4-phosphate + Sedoheptulose 7-phosphate (R06590, EC 2.2.1.1). Catalysed by transketolase: tkt.
- AMP <=> ADP. ATP + AMP <=> 2 ADP (R00127, EC 2.7.4.3). Catalysed by adenylate kinase: V6668_26715.
- IMP <=> 1-(5'-Phosphoribosyl)-5-formamido-4-imidazolecarboxamide. IMP + H2O <=> 1-(5'-Phosphoribosyl)-5-formamido-4-imidazolecarboxamide (R01127, EC 3.5.4.10). Catalysed by phosphoribosylaminoimidazolecarboxamide formyltransferase / IMP cyclohydrolase: purH (V6668_03880).
- IMP <=> Xanthosine 5'-phosphate. IMP + NAD+ + H2O <=> Xanthosine 5'-phosphate + NADH + H+ (R01130, EC 1.1.1.205). Catalysed by IMP dehydrogenase: guaB (V6668_00425).
- Xanthosine 5'-phosphate <=> Xanthine. Xanthosine 5'-phosphate + Diphosphate <=> Xanthine + 5-Phospho-alpha-D-ribose 1-diphosphate (R02142, EC 2.4.2.8). Catalysed by hypoxanthine phosphoribosyltransferase: hpt (V6668_00300).
- Ethanol <=> Acetaldehyde. Ethanol + NADP+ <=> Acetaldehyde + NADPH + H+ (R00746, EC 1.1.1.2). Catalysed by alcohol dehydrogenase (NADP+): V6668_14685.
- L-Leucine <=> 4-Methyl-2-oxopentanoate. L-Leucine + H2O + NAD+ <=> 4-Methyl-2-oxopentanoate + Ammonia + NADH + H+ (R01088, EC 1.4.1.9). Catalysed by leucine dehydrogenase: V6668_01980.
- 5-Phosphoribosylamine <=> 5'-Phosphoribosylglycinamide. ATP + 5-Phosphoribosylamine + Glycine <=> ADP + Orthophosphate + 5'-Phosphoribosylglycinamide (R04144, EC 6.3.4.13). Catalysed by phosphoribosylamine---glycine ligase: purD (P9222_01270).
- 5'-Phosphoribosylglycinamide <=> 5'-Phosphoribosyl-N-formylglycinamide. 10-Formyltetrahydrofolate + 5'-Phosphoribosylglycinamide <=> Tetrahydrofolate + 5'-Phosphoribosyl-N-formylglycinamide (R04325, EC 2.1.2.2). Catalysed by phosphoribosylglycinamide formyltransferase 1: purN (P9222_01280).
- 5'-Phosphoribosyl-N-formylglycinamide <=> 2-(Formamido)-N1-(5'-phosphoribosyl)acetamidine. ATP + 5'-Phosphoribosyl-N-formylglycinamide + L-Glutamine + H2O <=> ADP + Orthophosphate + 2-(Formamido)-N1-(5'-phosphoribosyl)acetamidine + L-Glutamate (R04463, EC 6.3.5.3). Catalysed by phosphoribosylformylglycinamidine synthase subunit PurS: purS (P9222_01310), purS (V6668_03845); phosphoribosylformylglycinamidine synthase subunit PurQ / glutaminase: purQ; phosphoribosylformylglycinamidine synthase subunit PurL: purL (V6668_03855).
- 2-(Formamido)-N1-(5'-phosphoribosyl)acetamidine <=> Aminoimidazole ribotide. ATP + 2-(Formamido)-N1-(5'-phosphoribosyl)acetamidine <=> ADP + Orthophosphate + Aminoimidazole ribotide (R04208, EC 6.3.3.1). Catalysed by phosphoribosylformylglycinamidine cyclo-ligase: purM (V6668_03870).
- Aminoimidazole ribotide <=> 5-Carboxyamino-1-(5-phospho-D-ribosyl)imidazole. ATP + Aminoimidazole ribotide + HCO3- <=> ADP + Orthophosphate + 5-Carboxyamino-1-(5-phospho-D-ribosyl)imidazole (R07404, EC 6.3.4.18). Catalysed by 5-(carboxyamino)imidazole ribonucleotide synthase: purK (P9222_01325).
- 5-Carboxyamino-1-(5-phospho-D-ribosyl)imidazole <=> 1-(5-Phospho-D-ribosyl)-5-amino-4-imidazolecarboxylate (R07405, EC 5.4.99.18). Catalysed by 5-(carboxyamino)imidazole ribonucleotide mutase: purE (P9222_01330), purE (V6668_03825).
- 1-(5-Phospho-D-ribosyl)-5-amino-4-imidazolecarboxylate <=> 1-(5'-Phosphoribosyl)-5-amino-4-(N-succinocarboxamide)-imidazole. ATP + 1-(5-Phospho-D-ribosyl)-5-amino-4-imidazolecarboxylate + L-Aspartate <=> ADP + Orthophosphate + 1-(5'-Phosphoribosyl)-5-amino-4-(N-succinocarboxamide)-imidazole (R04591, EC 6.3.2.6). Catalysed by phosphoribosylaminoimidazole-succinocarboxamide synthase: V6668_03840.
- 1-(5'-Phosphoribosyl)-5-amino-4-(N-succinocarboxamide)-imidazole <=> 1-(5'-Phosphoribosyl)-5-amino-4-imidazolecarboxamide. 1-(5'-Phosphoribosyl)-5-amino-4-(N-succinocarboxamide)-imidazole <=> Fumarate + 1-(5'-Phosphoribosyl)-5-amino-4-imidazolecarboxamide (R04559, EC 4.3.2.2). Catalysed by adenylosuccinate lyase: purB (V6668_03835).
- 1-(5'-Phosphoribosyl)-5-amino-4-imidazolecarboxamide <=> 1-(5'-Phosphoribosyl)-5-formamido-4-imidazolecarboxamide. 10-Formyltetrahydrofolate + 1-(5'-Phosphoribosyl)-5-amino-4-imidazolecarboxamide <=> Tetrahydrofolate + 1-(5'-Phosphoribosyl)-5-formamido-4-imidazolecarboxamide (R04560, EC 2.1.2.3). Catalysed by phosphoribosylaminoimidazolecarboxamide formyltransferase / IMP cyclohydrolase: purH.
- UDP-glucose <=> D-Glucose 1-phosphate. UTP + D-Glucose 1-phosphate <=> Diphosphate + UDP-glucose (R00289, EC 2.7.7.9). Catalysed by UTP--glucose-1-phosphate uridylyltransferase: galU (P9222_23885), galU (V6668_06635).
- (S)-3-Methyl-2-oxopentanoic acid + Enzyme N6-(lipoyl)lysine <=> [Dihydrolipoyllysine-residue (2-methylpropanoyl)transferase] S-(2-methylbutanoyl)dihydrolipoyllysine + CO2 (R04225, EC 1.2.4.4). Catalysed by 2-oxoisovalerate dehydrogenase E1 component subunit alpha: V6668_19620; 2-oxoisovalerate dehydrogenase E1 component subunit beta: V6668_19615.
- Sinigrin-6-phosphate + H2O <=> Allyl isothiocyanate + Sulfate + D-Glucose 6-phosphate (R13792, EC 3.2.1.86). Catalysed by 6-phospho-beta-glucosidase: V6668_13750, V6668_15305, V6668_22355, V6668_22995.

Other genes on the map:
- plsX (P9222_26520): phosphate acyltransferase [K03621; EC 2.3.1.274]

Modules complete in this genome:
- Cysteine biosynthesis, serine => cysteine (M00021)
- Leucine biosynthesis, 2-oxoisovalerate => 2-oxoisocaproate (M00432)
- dTDP-L-Rha biosynthesis, Glc-1P => dTDP-L-Rha (M00793)
